N-Glycan biosynthesis in Yarrowia lipolytica
Subsystem of v4.1.2 (JBiaggi/GECKO), a genome-scale metabolic model of Yarrowia lipolytica. It holds 3 reactions and 3 genes.

reaction | equation | compartment | EC | gene rule | PMID
y000228: beta-1,4 mannosyltransferase | 5.82277 prot_Q6C3K2 + GDP-alpha-D-mannose + N,N'-diacetylchitobiosyldiphosphodolichol -> beta-D-mannosyldiacetylchitobiosyldiphosphodolichol + GDP | cytoplasm | 2.4.1.142 | YALI0E34133g | 6368538
y000360: dolichol kinase | 15.8818 prot_Q6C5D6 + CTP + dolichol -> CDP + dolichyl phosphate + H+ | cytoplasm | 2.7.1.108 | YALI0E18942g | -
y000361: dolichyl-phosphate D-mannosyltransferase | 40.8161 prot_Q6CA34 [cytoplasm] + dolichyl phosphate [cytoplasm] + GDP-alpha-D-mannose [cytoplasm] -> dolichyl D-mannosyl phosphate [endoplasmic reticulum] + GDP [cytoplasm] | several | 2.4.1.83 | YALI0D06281g | -

Genes: YALI0E34133g, YALI0E18942g, YALI0D06281g